GCA_900200035.1 (dienerlab/2026_strain_course): ascorbate glutathione cycle
Organism: an organism or community that the file does not name
3 reactions and 2 genes.

- 2 H+ + 2 Ascorbate radical => L-Ascorbate + Dehydroascorbate in the cytosol. rxn02280 (EC 1.11.1.11), no gene assigned.
- H2O2 + L-Ascorbate => 2 H2O + Dehydroascorbate in the cytosol. L-Ascorbate:hydrogen-peroxide oxidoreductase (EC 1.11.1.11), no gene assigned.
- Oxidized glutathione + L-Ascorbate => 2 GSH + Dehydroascorbate in the cytosol. Glutathione:dehydroascorbate oxidoreductase (EC 1.8.5.1), encoded by FZTC01000034_1_267 or FZTC01000045_1_99.

Genes: FZTC01000034_1_267, FZTC01000045_1_99